Citric Acid Cycle in an organism or community that the file does not name
Subsystem of SRR9219941.asm1 (Gibbons-Lab/2021_microbiome_course_data), a genome-scale metabolic model of an organism or community that the file does not name. It holds 19 reactions and 43 genes.
The model file names no subsystems; reactions are grouped by the subsystem or pathway that their identifiers have in BiGG, VMH, KEGG or MetaCyc, so a group may be only a fragment of its pathway.

1. Oxoglutarate dehydrogenase (dihydrolipoamide S-succinyltransferase) (AKGDb), EC 2.3.1.61
   CoA + S Succinyldihydrolipoamide => Dihydrolipoamide + Succinyl-CoA  (cytosol)
   Genes: k141_206_25

2. Succinyl-CoA synthetase (ADP-forming) (SUCOAS), EC 6.2.1.5
   ATP + CoA + Succinate <=> ADP + Phosphate + Succinyl-CoA  (cytosol)
   Genes: k141_206_27 or k141_92_58 or (k141_206_26 and k141_206_27)

3. FRD, EC 1.3.5.1
   FADH2 + Fumarate => FAD + Succinate  (cytosol)
   Genes: (k141_206_22 and k141_206_23) or (k141_79_116 and k141_79_117 and k141_79_119)

4. Fumarate reductase (FRD3), EC 1.3.99.1
   2-Demethylmenaquinol 8 + Fumarate => 2-Demethylmenaquinone 8 + Succinate  (cytosol)
   Genes: k141_206_22 or (k141_206_22 and k141_206_23) or (k141_206_20 and k141_206_21 and k141_206_22 and k141_206_23) or (k141_79_116 and k141_79_117 and k141_79_118 and k141_79_119)

5. Fumarase (FUM), EC 4.2.1.2
   Fumarate + H2O <=> L-Malate  (cytosol)
   Genes: k141_129_56 or k141_44_22 or k141_44_23 or k141_63_6 or k141_91_57 or (k141_44_22 and k141_63_6)

6. Malate dehydrogenase (MDH), EC 1.1.1.299, 1.1.1.37
   L-Malate + NAD+ <=> H+ + NADH + Oxaloacetate  (cytosol)
   Genes: k141_221_23 or k141_254_91 or k141_25_16

7. Citrate synthase (CS), EC 2.3.3.1, 2.3.3.16, 2.3.3.3
   Acetyl-CoA + H2O + Oxaloacetate => Citrate + CoA + H+  (cytosol)
   Genes: k141_185_133 or k141_206_18 or k141_89_155

8. Aconitate hydratase (ACONT), EC 4.2.1.3
   Citrate <=> Isocitrate  (cytosol)
   Genes: k141_168_16 or k141_172_138 or k141_172_139 or k141_172_181

9. Aconitase (half-reaction B, Isocitrate hydro-lyase) (ACONTb), EC 4.2.1.3
   Cis-Aconitate + H2O <=> Isocitrate  (cytosol)
   Genes: k141_168_16 or k141_172_138 or k141_172_181 or k141_206_63

10. Isocitrate dehydrogenase (NADP) (ICDHyr), EC 1.1.1.42
   Isocitrate + NADP+ <=> 2-Oxoglutarate + CO2 + NADPH  (cytosol)
   Genes: k141_62_5

11. 2-Oxogluterate dehydrogenase (AKGDH), EC 1.2.1.52, 1.2.4.2, 1.8.1.4, 2.3.1.61
   2-Oxoglutarate + CoA + NAD+ => CO2 + NADH + Succinyl-CoA  (cytosol)
   Genes: (k141_172_179 and k141_2_111) or (k141_206_24 and k141_206_25) or (k141_158_6 and k141_206_24 and k141_206_25) or (k141_172_179 and k141_206_24 and k141_206_25)

12. MNXR84838 (KGD2)
   2-Oxoglutarate + CoA + 2 Oxidized ferredoxin => CO2 + 2 Reduced ferredoxin + H+ + Succinyl-CoA  (cytosol)
   Genes: k141_206_24

13. 2 oxoglutarate decarboxylase (OXGDC), EC 4.1.1.71
   2-Oxoglutarate + H+ => CO2 + Succinic semialdehyde  (cytosol)
   Genes: k141_185_113 or k141_185_20 or k141_206_24

14. Aconitase (half-reaction A, Citrate hydro-lyase) (ACONTa), EC 4.2.1.3
   Citrate <=> Cis-Aconitate + H2O  (cytosol)
   Genes: k141_168_16 or k141_172_138 or k141_172_181 or k141_206_63

15. Citrate lyase (CITL), EC 4.1.3.6
   Citrate => Acetate + Oxaloacetate  (cytosol)
   Genes: (k141_45_35 and k141_45_36) or (k141_45_35 and k141_45_36 and k141_45_37) or (k141_45_34 and k141_45_35 and k141_45_36 and k141_45_37)

16. Malate dehydrogenase (ubiquinone 8 as acceptor) (MDH2)
   L-Malate + Ubiquinone-8 => Oxaloacetate + Ubiquinol-8  (cytosol)
   Genes: k141_122_111

17. Malate dehydrogenase (menaquinone 8 as acceptor) (MDH3)
   L-Malate + Menaquinone 8 => Menaquinol 8 + Oxaloacetate  (cytosol)
   Genes: k141_122_111

18. Fumarate reductase (FRD2)
   Fumarate + Menaquinol 8 => Menaquinone 8 + Succinate  (cytosol)
   Genes: k141_206_22 or (k141_206_22 and k141_206_23) or (k141_206_20 and k141_206_21 and k141_206_22 and k141_206_23) or (k141_79_116 and k141_79_117 and k141_79_118 and k141_79_119)

19. Succinate dehydrogenase (SUCD1), EC 1.3.5.1
   FADH2 + Fumarate => FAD + Succinate  (cytosol)
   Genes: k141_129_16 or k141_30_4 or k141_79_66 or (k141_206_22 and k141_206_23) or (k141_79_116 and k141_79_117 and k141_79_119) or (k141_206_20 and k141_206_21 and k141_206_22 and k141_206_23)

Genes: k141_168_16, k141_172_138, k141_172_139, k141_172_181, k141_206_63, k141_172_179, k141_2_111, k141_206_24, k141_206_25, k141_158_6, k141_45_35, k141_45_36, k141_45_37, k141_45_34, k141_185_133, k141_206_18, k141_89_155, k141_206_22, k141_206_23, k141_79_116, k141_79_117, k141_79_119, k141_206_20, k141_206_21, k141_79_118, k141_129_56, k141_44_22, k141_44_23, k141_63_6, k141_91_57, k141_62_5, k141_221_23, k141_254_91, k141_25_16, k141_122_111, k141_185_113, k141_185_20, k141_129_16, k141_30_4, k141_79_66, k141_206_27, k141_92_58, k141_206_26